Organism: Homo sapiens
Category: Metabolic

Reactions
1. NADH + Dihydroxyacetone phosphate + Hydrogen Ion => NAD + Glycerol 3-phosphate; catalyst: Glycerol-3-phosphate dehydrogenase [NAD(+)], cytoplasmic (GPD1)
2. Octanoyl-CoA + Glycerol 3-phosphate => Coenzyme A + LPA(8:0/0:0); catalyst: Glycerol-3-phosphate acyltransferase 1, mitochondrial (GPAM)
3. LPA(8:0/0:0) + Isononadecanoyl-CoA => Coenzyme A + PA(8:0/i-19:0); catalyst: 1-acyl-sn-glycerol-3-phosphate acyltransferase alpha (AGPAT1)
4. Water + PA(8:0/i-19:0) => DG(8:0/i-19:0/0:0) + Phosphate; catalyst: Phosphatidate phosphatase LPIN1 (LPIN1)
5. DG(8:0/i-19:0/0:0) + Isotetradecanoyl-CoA => Coenzyme A + TG(8:0/i-19:0/i-14:0); catalyst: Diacylglycerol O-acyltransferase 1 (DGAT1)

Linked pathways
Glycolysis via Dihydroxyacetone phosphate

Proteins
Glycerol-3-phosphate acyltransferase 1, mitochondrial (GPAM, Q9HCL2); Glycerol-3-phosphate dehydrogenase [NAD(+)], cytoplasmic (GPD1, P21695); 1-acyl-sn-glycerol-3-phosphate acyltransferase alpha (AGPAT1, Q99943); Diacylglycerol O-acyltransferase 1 (DGAT1, O75907); Phosphatidate phosphatase LPIN1 (LPIN1, Q14693)

Metabolites
Coenzyme A; DG(8:0/i-19:0/0:0); Dihydroxyacetone phosphate; Glycerol 3-phosphate; Hydrogen Ion; Isononadecanoyl-CoA; Isotetradecanoyl-CoA; LPA(8:0/0:0); NAD; NADH; Octanoyl-CoA; PA(8:0/i-19:0); Phosphate; TG(8:0/i-19:0/i-14:0); Water

Summary
A triglyceride (TG, triacylglycerol, TAG, or triacylglyceride) is an ester derived from glycerol and three fatty acids. Triglycerides are the main constituents of body fat in humans and other animals, as well as vegetable fat. They are also present in the blood to enable the bidirectional transference of adipose fat and blood glucose from the liver, and are a major component of human skin oils. (Wikipedia) De novo biosynthesis of triglycerides is also known as the phosphatidic acid pathway, and it is mainly associated with the liver and adipose tissue. All membrane-localized enzymes are coloured dark green in the image. First, dihydroxyacetone phosphate (or glycerone phosphate) from glycolysis is used by the cytosolic enzyme glycerol-3-phosphate dehydrogenase [NAD(+)] to synthesize sn-glycerol 3-phosphate. Second, the mitochondrial outer membrane enzyme glycerol-3-phosphate acyltransferase esterifies an acyl-group to the sn-1 position of sn-glycerol 3-phosphate to form 1-acyl-sn-glycerol 3-phosphate (lysophosphatidic acid or LPA). The next three steps are localized to the endoplasmic reticulum membrane. The enzyme 1-acyl-sn-glycerol-3-phosphate acyltransferase converts LPA into phosphatidic acid (1,2-diacyl-sn-glycerol 3-phosphate) by esterifying an acyl-group to the sn-2 position of the glycerol backbone. Next, magnesium-dependent phosphatidate phosphatase catalyzes the conversion of phosphatidic acid into diacylglycerol. Last, the enzyme diacylglycerol O-acyltransferase synthesizes triacylglycerol from diacylglycerol and a fatty acyl-CoA.

References
PMID 18238778, PMID 21873652, PMID 16214399, PMID 8944226, PMID 24549054, PMID 7772607, PMID 14702039, PMID 17974005

Pathway: De Novo Triacylglycerol Biosynthesis TG(8:0/i-19:0/i-14:0) (SMP0037739, PW038642)